One subsystem of Model Exported from COBRA Toolbox (Aruldoss-Immanuel/Community_model), a genome-scale metabolic model of Lactiplantibacillus plantarum WCFS1: 69 reactions and 21 genes.

1. 3R 3 Hydroxybutanoyl acyl carrier protein hydro lyase, EC 4.2.1.60
   (R)-3-Hydroxydecanoyl-[acyl-carrier protein] -> H2O + trans-Dec-2-enoyl-[acyl-carrier protein]  (cytoplasm)
   Genes: lp_1677 or lp_1670

2. Decanoyl acyl carrier proteinmalonyl CoA C acyltransferase, EC 1.3.1.9
   H+ + NADH + trans-Dec-2-enoyl-[acyl-carrier protein] -> NAD+ + Decanoyl acyl carrier protein  (cytoplasm)
   Genes: lp_1681

3. Decanoyl acyl carrier proteinmalonyl acyl carrier protein C acyltransferase, EC 2.3.1.41
   H+ + Malonyl acyl carrier protein + Decanoyl acyl carrier protein -> CO2 + 3 Oxododecanoyl acyl carrier protein + acyl carrier protein  (cytoplasm)
   Genes: lp_1675

4. 3R 3 Hydroxydodecanoyl acyl carrier proteinNADP oxidoreductase, EC 1.1.1.100
   H+ + NADPH + 3 Oxododecanoyl acyl carrier protein -> (R)-3-Hydroxydodecanoyl-[acyl-carrier protein] + NADP+  (cytoplasm)
   Genes: lp_2764 or lp_1674

5. 3R 3 Hydroxybutanoyl acyl carrier protein hydro lyase, EC 4.2.1.61
   (R)-3-Hydroxydodecanoyl-[acyl-carrier protein] -> H2O + trans-Dodec-2-enoyl-[acyl-carrier protein]  (cytoplasm)
   Genes: lp_1677 or lp_1670

6. Dodecanoyl acyl carrier protein malonyl CoA C acyltransferase, EC 1.3.1.9
   H+ + NADH + trans-Dodec-2-enoyl-[acyl-carrier protein] -> NAD+ + Dodecanoyl acyl carrier protein  (cytoplasm)
   Genes: lp_1681

7. Dodecanoyl acyl carrier proteinmalonyl acyl carrier protein C acyltransferase, EC 2.3.1.41
   H+ + Malonyl acyl carrier protein + Dodecanoyl acyl carrier protein -> CO2 + 3 Oxotetradecanoyl acyl carrier protein + acyl carrier protein  (cytoplasm)
   Genes: lp_1675

8. 3R 3 Hydroxytetradecanoyl acyl carrier proteinNADP oxidoreductase, EC 1.1.1.100
   H+ + NADPH + 3 Oxotetradecanoyl acyl carrier protein -> (R)-3-Hydroxytetradecanoyl-[acyl-carrier protein] + NADP+  (cytoplasm)
   Genes: lp_2764 or lp_1674

9. 3R 3 Hydroxypalmitoyl acyl carrier protein hydro lyase, EC 4.2.1.61
   (R)-3-Hydroxytetradecanoyl-[acyl-carrier protein] -> H2O + trans-Tetradec-2-enoyl-[acyl-carrier protein]  (cytoplasm)
   Genes: lp_1677 or lp_1670

10. Tetradecanoyl acyl carrier proteinmalonyl CoA C acyltransferase, EC 1.3.1.9
   H+ + NADH + trans-Tetradec-2-enoyl-[acyl-carrier protein] -> NAD+ + Tetradecanoyl acyl carrier protein  (cytoplasm)
   Genes: lp_1681

11. Tetradecanoyl acyl carrier proteinmalonyl acyl carrier protein C acyltransferase, EC 2.3.1.41
   H+ + Malonyl acyl carrier protein + Tetradecanoyl acyl carrier protein -> CO2 + 3 Oxohexadecanoyl acp + acyl carrier protein  (cytoplasm)
   Genes: lp_1675

12. 3R 3 Hydroxypalmitoyl acyl carrier proteinNADP oxidoreductase, EC 1.1.1.100
   H+ + NADPH + 3 Oxohexadecanoyl acp -> R-3-hydroxypalmitoyl-[acyl-carrier protein] + NADP+  (cytoplasm)
   Genes: lp_2764 or lp_1674

13. 3R 3 Hydroxypalmitoyl acyl carrier protein hydro lyase, EC 4.2.1.61
   R-3-hydroxypalmitoyl-[acyl-carrier protein] -> H2O + trans-Hexadec-2-enoyl-[acyl-carrier protein]  (cytoplasm)
   Genes: lp_1677 or lp_1670

14. Hexadecanoyl acyl carrier proteinmalonyl CoA C acyltransferase, EC 1.3.1.9
   H+ + NADH + trans-Hexadec-2-enoyl-[acyl-carrier protein] -> NAD+ + Hexadecanoyl acyl carrier protein  (cytoplasm)
   Genes: lp_1681

15. Hexadecanoyl acyl carrier proteinmalonyl acyl carrier protein C acyltransferase, EC 2.3.1.41
   H+ + Malonyl acyl carrier protein + Hexadecanoyl acyl carrier protein -> CO2 + 3 Oxooctadecanoyl acp + acyl carrier protein  (cytoplasm)
   Genes: lp_1675

16. 3R 3 Hydroxyoctadecanoyl acyl carrier proteinNADP oxidoreductase, EC 1.1.1.100
   H+ + NADPH + 3 Oxooctadecanoyl acp -> (R)-3-Hydroxyoctadecanoyl-[acyl-carrier protein] + NADP+  (cytoplasm)
   Genes: lp_2764 or lp_1674

17. 3R 3 Hydroxyoctadecanoyl acyl carrier protein hydro lyase, EC 4.2.1.61
   (R)-3-Hydroxyoctadecanoyl-[acyl-carrier protein] -> H2O + trans-octadec-2-enoyl-[acyl-carrier protein]  (cytoplasm)
   Genes: lp_1677 or lp_1670

18. Octadecanoyl acyl carrier proteinmalonyl CoA C acyltransferase, EC 1.3.1.9
   H+ + NADH + trans-octadec-2-enoyl-[acyl-carrier protein] -> NAD+ + Octadecanoyl-ACP (n-C18:0ACP)  (cytoplasm)
   Genes: lp_1681

19. Fatty acid enoyl isomerase (FabM reaction 181)
   trans-octadec-2-enoyl-[acyl-carrier protein] <-> cis-Octadec-2-enoyl-[acyl-carrier-protein]  (cytoplasm)

20. Acetyl CoA ACP transacylase, EC 2.3.1.38
   acyl carrier protein + Acetyl-CoA <-> CoA + Acetyl-ACP  (cytoplasm)
   Genes: lp_0588

21. Acyl-[acyl-carrier-protein]:malonyl-[acyl-carrier-protein] C-acyltransferase (decarboxylating), EC 2.3.1.41
   H+ + Malonyl acyl carrier protein + Acetyl-ACP -> CO2 + Acetoacetyl acyl carrier protein + acyl carrier protein  (cytoplasm)
   Genes: lp_1671

22. Malonyl CoAacyl carrier protein S malonyltransferase, EC 2.3.1.39
   acyl carrier protein + Malonyl-CoA -> CoA + Malonyl acyl carrier protein  (cytoplasm)
   Genes: lp_1673

23. Octanoyl acyl carrier proteinmalonyl acyl carrier protein C acyltransferase decarboxylating, EC 2.3.1.41
   H+ + Malonyl acyl carrier protein + Octanoyl acyl carrier protein -> CO2 + 3 Oxodecanoyl acyl carrier protein + acyl carrier protein  (cytoplasm)
   Genes: lp_1675

24. 3R 3 Hydroxydecanoyl acyl carrier proteinNADP oxidoreductase, EC 1.1.1.100
   H+ + 3 Oxodecanoyl acyl carrier protein + NADPH -> (R)-3-Hydroxydecanoyl-[acyl-carrier protein] + NADP+  (cytoplasm)
   Genes: lp_2764 or lp_1674

25. Butyryl acyl carrier proteinmalonyl acyl carrier proteinC acyltransferase decarboxylating, EC 2.3.1.41
   H+ + Malonyl acyl carrier protein + Butyryl acyl carrier protein -> CO2 + 3 Oxohexanoyl acyl carrier protein + acyl carrier protein  (cytoplasm)
   Genes: lp_1675

26. 3R 3 Hydroxyhexanoyl acyl carrier proteinNADP oxidoreductase, EC 1.1.1.100
   H+ + NADPH + 3 Oxohexanoyl acyl carrier protein -> (R)-3-Hydroxyhexanoyl-[acyl-carrier protein] + NADP+  (cytoplasm)
   Genes: lp_2764 or lp_1674

27. 3R 3 Hydroxybutanoyl acyl carrier protein hydro lyase, EC 4.2.1.58
   (R)-3-Hydroxyhexanoyl-[acyl-carrier protein] -> H2O + trans-Hex-2-enoyl-[acyl-carrier protein]  (cytoplasm)
   Genes: lp_1677 or lp_1670

28. Hexanoyl acyl carrier proteinmalonyl CoA C acyltransferase, EC 1.3.1.9
   H+ + NADH + trans-Hex-2-enoyl-[acyl-carrier protein] -> NAD+ + Hexanoyl acyl carrier protein  (cytoplasm)
   Genes: lp_1681

29. Hexanoyl acyl carrier proteinmalonyl acyl carrier protein C acyltransferase, EC 2.3.1.41
   H+ + Malonyl acyl carrier protein + Hexanoyl acyl carrier protein -> CO2 + 3 Oxooctanoyl acyl carrier protein + acyl carrier protein  (cytoplasm)
   Genes: lp_1675

30. 3R 3 Hydroxyoctanoyl acyl carrier proteinNADP oxidoreductase, EC 1.1.1.100
   H+ + NADPH + 3 Oxooctanoyl acyl carrier protein -> (R)-3-Hydroxyoctanoyl-[acyl-carrier protein] + NADP+  (cytoplasm)
   Genes: lp_2764 or lp_1674

31. 3R 3 Hydroxybutanoyl acyl carrier protein hydro lyase, EC 4.2.1.58
   (R)-3-Hydroxyoctanoyl-[acyl-carrier protein] -> H2O + trans-Oct-2-enoyl-[acyl-carrier protein]  (cytoplasm)
   Genes: lp_1677 or lp_1670

32. Octanoyl acyl carrier proteinmalonyl CoA C acyltransferase, EC 1.3.1.9
   H+ + NADH + trans-Oct-2-enoyl-[acyl-carrier protein] -> NAD+ + Octanoyl acyl carrier protein  (cytoplasm)
   Genes: lp_1681

33. fatty-acyl-ACP hydrolase, EC 3.1.2.14
   H2O + Octanoyl acyl carrier protein -> H+ + acyl carrier protein + octanoate (n-C8:0)  (cytoplasm)
   Genes: lp_0708

34. beta-ketoacyl-ACP synthase III, EC 2.3.1.41
   H+ + Malonyl acyl carrier protein + Acetyl-CoA -> CoA + CO2 + Acetoacetyl acyl carrier protein  (cytoplasm)
   Genes: lp_0588 or lp_1671

35. 3R 3 Hydroxybutanoyl acyl carrier proteinNADP oxidoreductase, EC 1.1.1.100
   H+ + NADPH + Acetoacetyl acyl carrier protein -> 3R 3 Hydroxybutanoyl acyl carrier protein + NADP+  (cytoplasm)
   Genes: lp_2764 or lp_1674

36. 3R 3 Hydroxybutanoyl acyl carrier protein hydro lyase, EC 4.2.1.58
   3R 3 Hydroxybutanoyl acyl carrier protein -> H2O + But-2-enoyl-[acyl-carrier protein]  (cytoplasm)
   Genes: lp_1677 or lp_1670

37. Butyryl acyl carrier proteinmalonyl CoA C acyltransferase, EC 1.3.1.9
   H+ + NADH + But-2-enoyl-[acyl-carrier protein] -> NAD+ + Butyryl acyl carrier protein  (cytoplasm)
   Genes: lp_1681

38. 3-oxoacyl-[acyl-carrier-protein] synthase (n-C12:1), EC 2.3.1.41
   H+ + Malonyl acyl carrier protein + dec3eACP -> CO2 + acyl carrier protein + 3oddec5eACP  (cytoplasm)
   Genes: lp_1671

39. 3-oxoacyl-[acyl-carrier-protein] reductase (n-C12:1), EC 1.1.1.100
   H+ + NADPH + 3oddec5eACP -> NADP+ + 3hddec5eACP  (cytoplasm)
   Genes: lp_1674 or lp_2764

40. 3-hydroxyacyl-[acyl-carrier-protein] dehydratase (n-C12:1), EC 4.2.1.61
   3hddec5eACP -> H2O + t3ddec5eACP  (cytoplasm)
   Genes: lp_1670

41. enoyl-[acyl-carrier protein] reductase II, EC 1.3.1.9
   H+ + NADH + t3ddec5eACP -> NAD+ + Cis-dodec-5-enoyl-[acyl-carrier protein] (n-C12:1)  (cytoplasm)
   Genes: lp_0912

42. 3-oxoacyl-[acyl-carrier-protein] synthase (n-C14:1), EC 2.3.1.41
   H+ + Malonyl acyl carrier protein + Cis-dodec-5-enoyl-[acyl-carrier protein] (n-C12:1) -> CO2 + acyl carrier protein + 3-oxo-cis-myristol-7-eoyl-[acyl-carrier protein]  (cytoplasm)
   Genes: lp_1671

43. 3-oxoacyl-[acyl-carrier-protein] reductase (n-C14:1), EC 1.1.1.100
   H+ + NADPH + 3-oxo-cis-myristol-7-eoyl-[acyl-carrier protein] -> NADP+ + (R)-3-hydroxy-cis-myristol-7-eoyl-[acyl-carrier protein]  (cytoplasm)
   Genes: lp_1674 or lp_2764

44. 3-hydroxyacyl-[acyl-carrier-protein] dehydratase (n-C14:1), EC 4.2.1.61
   (R)-3-hydroxy-cis-myristol-7-eoyl-[acyl-carrier protein] -> H2O + Trans-3-cis-7-myristoleoyl-[acyl-carrier protein]  (cytoplasm)
   Genes: lp_1670

45. enoyl-[acyl-carrier protein] reductase II, EC 1.3.1.9
   H+ + NADH + Trans-3-cis-7-myristoleoyl-[acyl-carrier protein] -> NAD+ + Cis-tetradec-7-enoyl-[acyl-carrier protein] (n-C14:1)  (cytoplasm)
   Genes: lp_0912

46. fatty-acyl-ACP hydrolase, EC 3.1.2.14
   H2O + Cis-tetradec-7-enoyl-[acyl-carrier protein] (n-C14:1) -> H+ + acyl carrier protein + Tetradecenoate (n-C14:1)  (cytoplasm)
   Genes: lp_0708

47. 3-oxoacyl-[acyl-carrier-protein] synthase (n-C16:1), EC 2.3.1.41
   H+ + Malonyl acyl carrier protein + Cis-tetradec-7-enoyl-[acyl-carrier protein] (n-C14:1) -> CO2 + acyl carrier protein + 3-oxo-cis-palm-9-eoyl-[acyl-carrier protein]  (cytoplasm)
   Genes: lp_1671

48. 3-oxoacyl-[acyl-carrier-protein] reductase (n-C16:1), EC 1.1.1.100
   H+ + NADPH + 3-oxo-cis-palm-9-eoyl-[acyl-carrier protein] -> NADP+ + (R)-3-hydroxy-cis-palm-9-eoyl-[acyl-carrier protein]  (cytoplasm)
   Genes: lp_1674 or lp_2764

49. 3-hydroxyacyl-[acyl-carrier-protein] dehydratase (n-C16:1), EC 4.2.1.61
   (R)-3-hydroxy-cis-palm-9-eoyl-[acyl-carrier protein] -> H2O + Trans-3-cis-9-palmitoleoyl-[acyl-carrier protein]  (cytoplasm)
   Genes: lp_1670

50. enoyl-[acyl-carrier protein] reductase II, EC 1.3.1.9
   H+ + NADH + Trans-3-cis-9-palmitoleoyl-[acyl-carrier protein] -> NAD+ + Cis-hexadec-9-enoyl-[acyl-carrier protein] (n-C16:1)  (cytoplasm)
   Genes: lp_0912

51. fatty-acyl-ACP hydrolase, EC 3.1.2.14
   H2O + Cis-hexadec-9-enoyl-[acyl-carrier protein] (n-C16:1) -> H+ + acyl carrier protein + Hexadecenoate (n-C16:1)  (cytoplasm)
   Genes: lp_0708

52. 3-oxoacyl-[acyl-carrier-protein] synthase (n-C18:1), EC 2.3.1.41
   H+ + Malonyl acyl carrier protein + Cis-hexadec-9-enoyl-[acyl-carrier protein] (n-C16:1) -> CO2 + acyl carrier protein + 3ococtd9eACP  (cytoplasm)
   Genes: lp_1671

53. 3-oxoacyl-[acyl-carrier-protein] reductase (n-C18:1), EC 1.1.1.100
   H+ + NADPH + 3ococtd9eACP -> NADP+ + 3hcoctd9eACP  (cytoplasm)
   Genes: lp_1674 or lp_2764

54. 3-hydroxyacyl-[acyl-carrier-protein] dehydratase (n-C18:1), EC 4.2.1.61
   3hcoctd9eACP -> H2O + t3c9octdeACP  (cytoplasm)
   Genes: lp_1670

55. enoyl-[acyl-carrier protein] reductase II, EC 1.3.1.9
   H+ + NADH + t3c9octdeACP -> NAD+ + octe(9)ACP  (cytoplasm)
   Genes: lp_0912

56. 3-oxoacyl-[acyl-carrier-protein] synthase (n-C18:1), EC 2.3.1.41
   H+ + Malonyl acyl carrier protein + Cis-hexadec-9-enoyl-[acyl-carrier protein] (n-C16:1) -> CO2 + acyl carrier protein + 3-oxo-cis-vacc-11-enoyl-[acyl-carrier protein]  (cytoplasm)
   Genes: lp_1671

57. 3-oxoacyl-[acyl-carrier-protein] reductase (n-C18:1), EC 1.1.1.100
   H+ + NADPH + 3-oxo-cis-vacc-11-enoyl-[acyl-carrier protein] -> NADP+ + (R)-3-hydroxy-cis-vacc-11-enoyl-[acyl-carrier protein]  (cytoplasm)
   Genes: lp_1674 or lp_2764

58. 3-hydroxyacyl-[acyl-carrier-protein] dehydratase (n-C18:1), EC 4.2.1.59
   (R)-3-hydroxy-cis-vacc-11-enoyl-[acyl-carrier protein] -> H2O + Trans-3-cis-11-vacceoyl-[acyl-carrier protein]  (cytoplasm)
   Genes: lp_1670

59. enoyl-[acyl-carrier protein] reductase II, EC 1.3.1.9
   H+ + NADH + Trans-3-cis-11-vacceoyl-[acyl-carrier protein] -> NAD+ + cvaceACP  (cytoplasm)
   Genes: lp_0912

60. fatty-acyl-ACP hydrolase, EC 3.1.2.14
   H2O + Hexadecanoyl acyl carrier protein -> H+ + acyl carrier protein + Hexadecanoate (n-C16:0)  (cytoplasm)
   Genes: lp_0708

61. Fatty acid enoyl isomerase (FabM reaction)
   trans-Hexadec-2-enoyl-[acyl-carrier protein] <-> cis-Hexadec-2-enoyl-[acyl-carrier protein]  (cytoplasm)

62. fatty-acyl-ACP hydrolase, EC 3.1.2.14
   H2O + Tetradecanoyl acyl carrier protein -> H+ + acyl carrier protein + tetradecanoate (n-C14:0)  (cytoplasm)
   Genes: lp_0708

63. fatty-acyl-ACP hydrolase, EC 3.1.2.14
   H2O + Dodecanoyl acyl carrier protein -> H+ + acyl carrier protein + Dodecanoate (n-C12:0)  (cytoplasm)
   Genes: lp_0708

64. fatty-acyl-ACP hydrolase, EC 3.1.2.14
   H2O + Decanoyl acyl carrier protein -> H+ + acyl carrier protein + Decanoate (n-C10:0)  (cytoplasm)
   Genes: lp_0708

65. b-ketoacyl synthetase (n-C14:0), EC 2.3.1.41
   17 H+ + 12 NADPH + Acetyl-CoA + 6 Malonyl-CoA -> 7 CoA + 5 H2O + 6 CO2 + 12 NADP+ + tetradecanoate (n-C14:0)  (cytoplasm)
   Genes: lp_1671

66. b-ketoacyl synthetase (n-C16:1), EC 2.3.1.41
   19 H+ + 13 NADPH + Acetyl-CoA + 7 Malonyl-CoA -> 8 CoA + 6 H2O + 7 CO2 + 13 NADP+ + Hexadecenoate (n-C16:1)  (cytoplasm)
   Genes: lp_1671

67. b-ketoacyl synthetase (palmitate, n-C16:0), EC 2.3.1.41
   20 H+ + 14 NADPH + Acetyl-CoA + 7 Malonyl-CoA -> 8 CoA + 6 H2O + 7 CO2 + 14 NADP+ + Hexadecanoate (n-C16:0)  (cytoplasm)
   Genes: lp_1671

68. Acetyl CoA carbon dioxide ligase ADP forming, EC 6.4.1.2
   Acetyl-CoA + carbbiocarbcprot -> biocprot + Malonyl-CoA  (cytoplasm)
   Genes: lp_1680 and lp_1679 and lp_0591 and lp_0592

69. biotin carboxyl carrier protein carbon dioxide ligase ADP forming, EC 6.3.4.14
   ATP + Bicarbonate + biocprot -> ADP + H+ + Phosphate + carbbiocarbcprot  (cytoplasm)
   Genes: lp_0854 or lp_0362 or lp_0589 or lp_0590 or lp_1676 or lp_1678

Genes: lp_1677, lp_1670, lp_2764, lp_1674, lp_1675, lp_0588, lp_1681, lp_0708, lp_1671, lp_1673, lp_0912, lp_1680, lp_1679, lp_0591, lp_0592, lp_0854, lp_0362, lp_0589, lp_0590, lp_1676, lp_1678

Subsystem: Fatty acid biosynthesis